Exchange and demand reactions in Gluconobacter oxydans 621H
Subsystem of Gluconobacter oxydans 621H SEED model (ModelSEED/ProjectNotebooks), a genome-scale metabolic model of Gluconobacter oxydans 621H. It holds 39 reactions.

Boundary reactions, extracellular, both ways: Mg; Urea; Thiamin; H+; Zn2+; Co2+; Maltose; Ca2+; Nicotinamide ribonucleotide; O2; H2O; D-Glucose; Cu2+; Cd2+; Fumarate; L-Lactate; CO2; Hg2+; Sulfate; Succinate; K+; Thyminose; Amylotriose; D-Ribose; Spermidine; Galactose; GLCN; Cl-; Phosphate; NH3; Glycerol; Maltohexaose; L-Malate; fe3; Cytosine; Fe2+; Pb; Mn2+.

Boundary reactions, cytosol, both ways: Biomass.